Organism: Escherichia coli
Category: Metabolite Pathway / Metabolic

## Summary
Phospholipids are membrane components in E. coli. The major phospholipids of E. coli are phosphatidylethanolamine, phosphatidylglycerol, and cardiolipin. All phospholipids contain sn-glycerol-3-phosphate esterified with fatty acids at the sn-1 and sn-2 positions. The reaction starts from a glycerone phosphate (dihydroxyacetone phosphate) produced in glycolysis. The glycerone phosphate is transformed into an sn-glycerol 3-phosphate (glycerol 3 phosphate) by NADPH-driven glycerol-3-phosphate dehydrogenase. sn-Glycerol 3-phosphate is transformed to a 1-acyl-sn-glycerol 3-phosphate (lysophosphatidic acid). This can be achieved by an sn-glycerol-3-phosphate acyltransferase that interacts either with a long-chain acyl-CoA or with an acyl-[acp]. The 1-acyl-sn-glycerol 3-phosphate is transformed into a 1,2-diacyl-sn-glycerol 3-phosphate (phosphatidic acid) through a 1-acylglycerol-3-phosphate O-acyltransferase. This compound is then converted into a CPD-diacylglycerol through a CTP phosphatidate cytididyltransferase. CPD-diacylglycerol can be transformed either into an L-1-phosphatidylserine or an L-1-phosphatidylglycerol-phosphate through a phosphatidylserine synthase or a phosphatidylglycerophosphate synthase, respectively. The L-1-phosphatidylserine transforms into L-1-phosphatidylethanolamine through a phosphatidylserine decarboxylase. On the other hand, L-1-phosphatidylglycerol-phosphate gets transformed into an L-1-phosphatidyl-glycerol through a phosphatidylglycerophosphatase. These 2 products combine to produce a cardiolipin and an ethanolamine. The L-1 phosphatidyl-glycerol can also interact with cardiolipin synthase resulting in a glycerol and a cardiolipin.

## Proteins
1-acyl-sn-glycerol-3-phosphate acyltransferase (plsC, P26647); Glycerol-3-phosphate dehydrogenase [NAD(P)+] (gpsA, P0A6S7); Phosphatidylglycerophosphatase A (pgpA, P18200); CDP-diacylglycerol--serine O-phosphatidyltransferase (pssA, P23830); Acyl carrier protein (acpP, P0A6A8); Glycerol-3-phosphate acyltransferase (plsB, P0A7A7); CDP-diacylglycerol--glycerol-3-phosphate 3-phosphatidyltransferase (pgsA, P0ABF8); cardiolipin synthase c (clsC, P75919); Phosphatidate cytidylyltransferase (cdsA, P0ABG1); Phosphatidylserine decarboxylase proenzyme (psd, P0A8K1); Phosphatidylglycerophosphatase B (pgpB, P0A924)

## Metabolites
CDP-DG(19:1(9Z)/18:1(9Z)); CL(16:1(9Z)/19:0cycv8c/18:1(9Z)/18:1(9Z)); Carbon dioxide; Coenzyme A; Cytidine monophosphate; Cytidine triphosphate; DG(19:1(9Z)/18:1(9Z)/0:0); Dihydroxyacetone phosphate; Ethanolamine; Glycerol 3-phosphate; Hydrogen Ion; L-Serine; LPA(18:1(9Z)/0:0); NADP; NADPH; Octadecenoyl-CoA (N-C18:1CoA); PE(16:1(9Z)/19:iso); PG(18:1(9Z)/18:1(9Z)); PGP(16:0/16:0); PGP(18:1(9Z)/18:1(9Z)); PS(16:0/18:0); PS(16:1(9Z)/19:iso); Phosphate; Pyrophosphate; Stearoyl-CoA; Water

## Reactions and transport
1. Dihydroxyacetone phosphate + Hydrogen Ion + NADPH => NADP + Glycerol 3-phosphate; catalyst: glycerol-3-phosphate dehydrogenase (aerobic) (gpsA); EC 1.1.1.94
2. Acyl carrier protein (acpP) + Glycerol 3-phosphate => Acyl carrier protein (acpP) + LPA(18:1(9Z)/0:0); catalyst: Glycerol-3-phosphate acyltransferase (plsB)
3. LPA(18:1(9Z)/0:0) + Stearoyl-CoA => Coenzyme A + DG(19:1(9Z)/18:1(9Z)/0:0); catalyst: 1-acyl-sn-glycerol-3-phosphate acyltransferase (plsC)
4. Cytidine triphosphate + Hydrogen Ion + DG(19:1(9Z)/18:1(9Z)/0:0) => CDP-DG(19:1(9Z)/18:1(9Z)) + Pyrophosphate; catalyst: Phosphatidate cytidylyltransferase (cdsA)
5. CDP-DG(19:1(9Z)/18:1(9Z)) + L-Serine => Cytidine monophosphate + PS(16:0/18:0) + Hydrogen Ion; catalyst: CDP-diacylglycerol--serine O-phosphatidyltransferase (pssA)
6. CDP-DG(19:1(9Z)/18:1(9Z)) + Glycerol 3-phosphate => Cytidine monophosphate + PGP(16:0/16:0) + Hydrogen Ion; catalyst: CDP-diacylglycerol--glycerol-3-phosphate 3-phosphatidyltransferase (pgsA); EC 2.7.8.5
7. Acyl carrier protein (acpP) + LPA(18:1(9Z)/0:0) => Acyl carrier protein (acpP) + DG(19:1(9Z)/18:1(9Z)/0:0); catalyst: 1-acyl-sn-glycerol-3-phosphate acyltransferase (plsC)
8. Octadecenoyl-CoA (N-C18:1CoA) + Glycerol 3-phosphate => Coenzyme A + LPA(18:1(9Z)/0:0); catalyst: Glycerol-3-phosphate acyltransferase (plsB)
9. Water + PGP(18:1(9Z)/18:1(9Z)) => PG(18:1(9Z)/18:1(9Z)) + Phosphate; catalyst: phosphatidylglycerophosphatase (pgpB, pgpA)
10. Hydrogen Ion + PS(16:1(9Z)/19:iso) => Carbon dioxide + PE(16:1(9Z)/19:iso); catalyst: Phosphatidylserine decarboxylase proenzyme (psd); EC 4.1.1.65
11. PG(18:1(9Z)/18:1(9Z)) + PE(16:1(9Z)/19:iso) => Ethanolamine + CL(16:1(9Z)/19:0cycv8c/18:1(9Z)/18:1(9Z)); catalyst: cardiolipin synthase c (clsC)

## Linked pathways
glycolysis and pyruvate dehydrogenase (SMP00807)

## References
PMID 26443744, PMID 8041620, PMID 9278503, PMID 16738553, PMID 10074094, PMID 6251087, PMID 6997313, PMID 1557036, PMID 2995358, PMID 2002065, PMID 9205837, PMID 3042771, PMID 7610040, PMID 3003065, PMID 8195097, PMID 9097040, PMID 2846511, PMID 8940025

Pathway: Phospholipid Biosynthesis CL(16:1(9Z)/19:0cycw7/18:1(9Z)/18:1(9Z)) (SMP0001651, PW001636)